One subsystem of 1232428.0 (lanl/friendlyNets), a genome-scale metabolic model of Megasphaera massiliensis: 7 reactions and 3 genes.
The model file names no subsystems; reactions are grouped by the subsystem or pathway that their identifiers have in BiGG, VMH, KEGG or MetaCyc, so a group may be only a fragment of its pathway.

1. Hexanoyl-CoA:acetyl-CoA C-acyltransferase, EC 2.3.1.16
   Hexanoyl-CoA + Acetyl-CoA <-> 3-Oxooctanoyl-CoA + CoA  (cytosol)
   Genes: UBS54454.1

2. Octanoyl-CoA:acetyl-CoA C-acyltransferase, EC 2.3.1.16
   Octanoyl-CoA + Acetyl-CoA <-> 3-Oxodecanoyl-CoA + CoA  (cytosol)
   Genes: UBS54454.1 or UBS54454.1

3. myristoyl-CoA:acetylCoA C-myristoyltransferase, EC 2.3.1.155, 2.3.1.16
   Acetyl-CoA + Myristoyl-CoA <-> 3-Oxopalmitoyl-CoA + CoA  (cytosol)
   Genes: UBS54454.1

4. Decanoyl-CoA:acetyl-CoA C-acyltransferase, EC 2.3.1.16
   Decanoyl-CoA + Acetyl-CoA <-> 3-Oxododecanoyl-CoA + CoA  (cytosol)
   Genes: UBS54454.1 or UBS54454.1

5. (S)-Hydroxyhexanoyl-CoA:NAD+ oxidoreductase, EC 1.1.1.211, 1.1.1.35
   (S)-Hydroxyhexanoyl-CoA + NAD <-> 3-Oxohexanoyl-CoA + NADH + H+  (cytosol)
   Genes: UBS53017.1

6. butanoyl-CoA:acetyl-CoA C-butanoyltransferase, EC 2.3.1.16, 2.3.1.9
   Acetyl-CoA + Butyryl-CoA <-> CoA + 3-Oxohexanoyl-CoA  (cytosol)
   Genes: UBS54454.1 or UBS54455.1 or UBS54454.1

7. Lauroyl-CoA:acetyl-CoA C-acyltransferase, EC 2.3.1.16
   Lauroyl-CoA + Acetyl-CoA <-> 3-Oxotetradecanoyl-CoA + CoA  (cytosol)
   Genes: UBS54454.1 or UBS54454.1

Genes: UBS54454.1, UBS53017.1, UBS54455.1

Subsystem: Fatty acid elongation